# Protein export - Brucella pinnipedialis 6/566
KEGG pathway bpv03060
Organism: Brucella pinnipedialis 6/566 (Prokaryotes > Bacteria > Alphaproteobacteria > Brucella)
The steps and any description are KEGG's general ones. This genome's genes are matched to them by orthology.
Class: Genetic Information Processing > Folding, sorting and degradation

The protein export is the active transport of proteins from the cytoplasm to the exterior of the cell, or to the periplasmic compartment in Gram-negative bacteria. The sec dependent pathway is the general protein export system that transports newly synthesized proteins into or across the cell membrane. The translocation channel is formed from a conserved trimeric membrane protein complex, called the Sec61/SecY complex. The twin-arginine translocation (Tat) pathway is another protein transport system that transports folded proteins in bacteria, archaea, and chloroplasts. Many Tat systems comprise three functionally different membrane proteins, TatA, TatB, and TatC, but TatA and TatE seem to have overlapping functions, with TatA having by far the more important role.

## Genes
  secY (DK65_166): preprotein translocase, SecY subunit [K03076]
  secE (DK65_132): preprotein translocase, SecE subunit [K03073]
  secG (DK65_238): preprotein translocase, SecG subunit [K03075]
  secD (DK65_477): export membrane protein SecD [K12257]
  secD (DK65_58): export membrane protein SecD [K12257]
  yajC (DK65_478): preprotein translocase, YajC subunit [K03210]
  yidC (DK65_2631): membrane protein insertase, YidC/Oxa1 family [K03217]
  secA (DK65_1581): preprotein translocase, SecA subunit [K03070; EC 7.4.2.8]
  secB (DK65_1463): protein-export chaperone SecB [K03071]
  ffh (DK65_1691): signal recognition particle protein [K03106; EC 3.6.5.4]
  ftsY (DK65_1590): signal recognition particle-docking protein FtsY [K03110]
  tatA (DK65_488): twin arginine-targeting translocase, TatA/E family protein [K03116]
  tatB (DK65_487): twin arginine-targeting protein translocase TatB [K03117]
  tatC (DK65_486): twin arginine-targeting protein translocase TatC [K03118]
  lepB (DK65_701): signal peptidase I [K03100; EC 3.4.21.89]
  lspA (DK65_1218): signal peptidase II [K03101; EC 3.4.23.36]
